A KEGG organism pathway
Organism: Mycobacterium tuberculosis CCDC5180 (Prokaryotes > Bacteria > Actinomycetota > Mycobacterium)
The steps and any description are KEGG's general ones. This genome's genes are matched to them by orthology.

Reaction sequence 1:
1) Propanoyl-CoA => (S)-Methylmalonyl-CoA. ATP + Propanoyl-CoA + HCO3- <=> ADP + Orthophosphate + (S)-Methylmalonyl-CoA (R01859, EC 6.4.1.3). Catalysed by acetyl-CoA/propionyl-CoA/long-chain acyl-CoA carboxylase, biotin carboxylase, biotin carboxyl carrier protein: CCDC5180_2994; acetyl-CoA/propionyl-CoA carboxylase carboxyl transferase subunit: CCDC5180_2056; propionyl-CoA/long-chain acyl-CoA carboxylase carboxyl transferase subunit: CCDC5180_2990.
2) (S)-Methylmalonyl-CoA <=> (R)-Methylmalonyl-CoA. (R)-Methylmalonyl-CoA <=> (S)-Methylmalonyl-CoA (R02765, EC 5.1.99.1). Catalysed by methylmalonyl-CoA/ethylmalonyl-CoA epimerase: CCDC5180_1216.
3) (R)-Methylmalonyl-CoA <=> Succinyl-CoA (R00833, EC 5.4.99.2). Catalysed by methylmalonyl-CoA mutase: CCDC5180_1380, CCDC5180_1381.

Further reactions:
- Propenoyl-CoA <=> 3-Hydroxypropionyl-CoA. 3-Hydroxypropionyl-CoA <=> Propenoyl-CoA + H2O (R03045, EC 4.2.1.17). Catalysed by enoyl-CoA hydratase: CCDC5180_0980, CCDC5180_2263, CCDC5180_1360, CCDC5180_2761; 3-hydroxyacyl-CoA dehydrogenase / enoyl-CoA hydratase / 3-hydroxybutyryl-CoA epimerase: CCDC5180_0788.
- 3-Oxopropanoate => Acetyl-CoA. 3-Oxopropanoate + CoA + NAD+ <=> Acetyl-CoA + CO2 + NADH + H+ (R00705, EC 1.2.1.18, 1.2.1.27). Catalysed by malonate-semialdehyde dehydrogenase (acetylating) / methylmalonate-semialdehyde dehydrogenase: CCDC5180_0688.
- 3-Oxopropanoate => Acetyl-CoA. 3-Oxopropanoate + CoA + NADP+ <=> Acetyl-CoA + CO2 + NADPH + H+ (R00706, EC 1.2.1.18). Catalysed by malonate-semialdehyde dehydrogenase (acetylating) / methylmalonate-semialdehyde dehydrogenase: CCDC5180_0688.
- 2-Methylcitrate => (Z)-But-2-ene-1,2,3-tricarboxylate. 2-Methylcitrate <=> (Z)-But-2-ene-1,2,3-tricarboxylate + H2O (R04424, EC 4.2.1.79). Catalysed by 2-methylcitrate dehydratase: CCDC5180_1035.
- Propanoyl-CoA <=> Propionyladenylate. Propionyladenylate + CoA <=> AMP + Propanoyl-CoA (R00926, EC 6.2.1.1). Catalysed by acetyl-CoA synthetase: CCDC5180_3347.
- Propionyladenylate <=> Propanoate. ATP + Propanoate <=> Diphosphate + Propionyladenylate (R01354, EC 6.2.1.1). Catalysed by acetyl-CoA synthetase: CCDC5180_3347.
- Propanoyl phosphate <=> Propanoyl-CoA. Propanoyl-CoA + Orthophosphate <=> Propanoyl phosphate + CoA (R00921, EC 2.3.1.8). Catalysed by phosphate acetyltransferase: CCDC5180_0377.
- Thiamin diphosphate + 2-Oxobutanoate => 2-(alpha-Hydroxypropyl)thiamine diphosphate. 2-Oxobutanoate + Thiamin diphosphate <=> 2-(alpha-Hydroxypropyl)thiamine diphosphate + CO2 (R10996, EC 1.2.4.4). Catalysed by 2-oxoisovalerate dehydrogenase E1 component subunit alpha: CCDC5180_2273; 2-oxoisovalerate dehydrogenase E1 component subunit beta: CCDC5180_2272.
- 2-(alpha-Hydroxypropyl)thiamine diphosphate + Enzyme N6-(lipoyl)lysine <=> Enzyme N6-(S-propyldihydrolipoyl)lysine + Thiamin diphosphate (R10997, EC 1.2.4.4). Catalysed by 2-oxoisovalerate dehydrogenase E1 component subunit alpha: CCDC5180_2273; 2-oxoisovalerate dehydrogenase E1 component subunit beta: CCDC5180_2272.
- Enzyme N6-(S-propyldihydrolipoyl)lysine => Enzyme N6-(dihydrolipoyl)lysine + Propanoyl-CoA. Propanoyl-CoA + Enzyme N6-(dihydrolipoyl)lysine <=> CoA + Enzyme N6-(S-propyldihydrolipoyl)lysine (R10998, EC 2.3.1.168). Catalysed by 2-oxoisovalerate dehydrogenase E2 component (dihydrolipoyl transacylase): CCDC5180_2271.
- Enzyme N6-(dihydrolipoyl)lysine => Enzyme N6-(lipoyl)lysine. Enzyme N6-(dihydrolipoyl)lysine + NAD+ <=> Enzyme N6-(lipoyl)lysine + NADH + H+ (R07618, EC 1.8.1.4). Catalysed by dihydrolipoyl dehydrogenase: CCDC5180_0427.
- Propanoate <=> Propanoyl phosphate. ATP + Propanoate <=> ADP + Propanoyl phosphate (R01353, EC 2.7.2.1). Catalysed by acetate kinase: CCDC5180_0378.
- beta-Alanine <=> 3-Oxopropanoate. beta-Alanine + 2-Oxoglutarate <=> 3-Oxopropanoate + L-Glutamate (R00908, EC 2.6.1.19). Catalysed by 4-aminobutyrate aminotransferase / (S)-3-amino-2-methylpropionate transaminase / 5-aminovalerate transaminase: CCDC5180_2358.
- Acetyl-CoA => Malonyl-CoA. ATP + Acetyl-CoA + HCO3- <=> ADP + Orthophosphate + Malonyl-CoA (R00742, EC 6.4.1.2). Catalysed by acetyl-CoA/propionyl-CoA/long-chain acyl-CoA carboxylase, biotin carboxylase, biotin carboxyl carrier protein: CCDC5180_2994; acetyl-CoA/propionyl-CoA carboxylase carboxyl transferase subunit: CCDC5180_2056.
- (S)-Methylmalonate semialdehyde => Propanoyl-CoA. (S)-Methylmalonate semialdehyde + CoA + NAD+ <=> Propanoyl-CoA + CO2 + NADH + H+ (R00935, EC 1.2.1.27). Catalysed by malonate-semialdehyde dehydrogenase (acetylating) / methylmalonate-semialdehyde dehydrogenase: CCDC5180_0688.
- Succinate <=> Succinyl-CoA. ATP + Succinate + CoA <=> ADP + Orthophosphate + Succinyl-CoA (R00405, EC 6.2.1.5). Catalysed by succinyl-CoA synthetase alpha subunit: CCDC5180_0869; succinyl-CoA synthetase beta subunit: CCDC5180_0868.

Compounds on the reference map, across all species:
Acetyl-CoA; Succinate; Thiamin diphosphate; Malonyl-CoA; Succinyl-CoA; beta-Alanine; Propanoyl-CoA; 2-Oxobutanoate; Glycerone phosphate; Propanoate; (S)-Lactate; 3-Oxopropanoate; (S)-Lactaldehyde; Propanal; Acrylic acid; Methylglyoxal; Propane-1,2-diol; (S)-Methylmalonyl-CoA; Propynoate; Lactoyl-CoA; Propenoyl-CoA; 3-Hydroxypropanoate; (R)-Methylmalonyl-CoA; Methylmalonate; 2-Methylcitrate; beta-Alanyl-CoA; Propanoyl phosphate; (Z)-But-2-ene-1,2,3-tricarboxylate; (2S,3R)-3-Hydroxybutane-1,2,3-tricarboxylate; Hydroxyacetone; 3-Hydroxypropionyl-CoA; Propane-1-ol; Propionyladenylate; 2-Hydroxybutanoic acid; 3-Oxopropionyl-CoA; (S)-Methylmalonate semialdehyde; Enzyme N6-(lipoyl)lysine; Enzyme N6-(dihydrolipoyl)lysine; 2-(alpha-Hydroxypropyl)thiamine diphosphate; Enzyme N6-(S-propyldihydrolipoyl)lysine; 2-Methyl-trans-aconitate

Name of this pathway: Propanoate metabolism - Mycobacterium tuberculosis CCDC5180
KEGG pathway mtl00640
Class: Metabolism > Carbohydrate metabolism

Modules complete in this genome:
- Propanoyl-CoA metabolism, propanoyl-CoA => succinyl-CoA (M00741)
- Methylcitrate cycle (M00982)

Related pathways:
- Glycolysis / Gluconeogenesis; Citrate cycle (TCA cycle); Glycine, serine and threonine metabolism; Cysteine and methionine metabolism; Valine, leucine and isoleucine degradation; beta-Alanine metabolism; Pyruvate metabolism; C5-Branched dibasic acid metabolism; Pantothenate and CoA biosynthesis
